One subsystem of AGORA2 Clostridium perfringens str 13, a genome-scale metabolic model of Clostridium perfringens str 13, version 2.01: 16 reactions and 25 genes.

1. 5aizc decarboxylase, EC 4.1.1.21
   5-amino-1-(5-phospho-D-ribosyl)imidazole-4-carboxylate + H+ => 5-amino-1-(5-phospho-D-ribosyl)imidazole + CO2  (cytosol)
   Genes: (CPE_RS03815 and unknown gene) or CPE_RS03815

2. 5-Hydroxyisourate amidohydrolase
   5-Hydroxyisourate + H2O <=> 5-Hydroxy-2-oxo-4-ureido-2,5-dihydro-1H-imidazole-5-carboxylate + H+  (cytosol)
   Genes: CPE_RS06235 or WP_011010309.1

3. 2-oxo-4-hydroxy-4-carboxy-5-ureidoimidazoline decarboxylase, EC 4.1.1.97
   5-Hydroxy-2-oxo-4-ureido-2,5-dihydro-1H-imidazole-5-carboxylate + H+ => Allantoin + CO2  (cytosol)
   Genes: WP_011009753.1 or WP_011010163.1

4. Adenosine Deaminase, EC 3.5.4.4
   Adenosine + H2O + H+ => Inosine + Ammonium  (cytosol)
   Genes: WP_011010937.1 or CPE_RS13075

5. Purine-Nucleoside Phosphorylase (Inosine), EC 2.4.2.1, 2.4.2.15
   Inosine + phosphate <=> Hypoxanthine + alpha-D-Ribose 1-phosphate  (cytosol)
   Genes: (CPE_RS13020 or CPE_RS07280 or CPE_RS02390) or (WP_003463799.1 or WP_011009785.1 or WP_011010930.1) or WP_011009784.1

6. Purine-Nucleoside Phosphorylase (Deoxyinosine), EC 2.4.2.1, 2.4.2.4
   Deoxyinosine + phosphate <=> 2-Deoxy-D-ribose 1-phosphate + Hypoxanthine  (cytosol)
   Genes: (CPE_RS13020 or CPE_RS07280 or CPE_RS02390) or (WP_003463799.1 or WP_011010930.1 or WP_011009785.1)

7. Purine-Nucleoside Phosphorylase (Deoxyadenosine), EC 2.4.2.1
   2-deoxyadenosine + phosphate <=> 2-Deoxy-D-ribose 1-phosphate + Adenine  (cytosol)
   Genes: (CPE_RS02390 or CPE_RS13020 or CPE_RS07280) or (WP_003463799.1 or WP_011010930.1 or WP_011009785.1)

8. Purine-Nucleoside Phosphorylase (Deoxyguanosine), EC 2.4.2.1, 2.4.2.4
   Deoxyguanosine + phosphate <=> 2-Deoxy-D-ribose 1-phosphate + Guanine  (cytosol)
   Genes: (CPE_RS02390 or CPE_RS13020 or CPE_RS07280) or (WP_003463799.1 or WP_011010930.1 or WP_011009785.1)

9. Guanine Deaminase, EC 3.5.4.3
   Guanine + H2O + H+ => Ammonium + Xanthine  (cytosol)
   Genes: WP_011010937.1 or CPE_RS13075

10. xanthine phosphoribosyltransferase, EC 2.4.2.22, 2.4.2.8
   5-Phospho-alpha-D-ribose 1-diphosphate + Xanthine => Diphosphate + Xanthosine 5-phosphate  (cytosol)
   Genes: 195102.6.1361.peg or 195102.6.392.peg

11. Xanthine phosphoribosyltransferase, reversible, EC 2.4.2.22, 2.4.2.8
   Diphosphate + Xanthosine 5-phosphate <=> 5-Phospho-alpha-D-ribose 1-diphosphate + Xanthine  (cytosol)
   Genes: (CPE_RS12865 or CPE_RS10065) or (CPE_RS06750 or CPE_RS02080)

12. Purine-Nucleoside Phosphorylase (Guanosine), EC 2.4.2.1, 2.4.2.15
   Guanosine + phosphate <=> Guanine + alpha-D-Ribose 1-phosphate  (cytosol)
   Genes: (CPE_RS07280 or CPE_RS13020 or CPE_RS02390) or (WP_003463799.1 or WP_011009785.1 or WP_011010930.1) or WP_011009784.1

13. Purine nucleoside:orthophosphate ribosyltransferase
   Nebularine + phosphate <=> Purine + alpha-D-Ribose 1-phosphate  (cytosol)
   Genes: WP_003463799.1 or WP_011010930.1 or WP_011009785.1

14. Urate-3-ribonucleoside:orthophosphate D-ribosyltransferase
   phosphate + Urate-3-ribonucleoside <=> alpha-D-Ribose 1-phosphate + Urate  (cytosol)
   Genes: WP_003478332.1 or CPE_RS09290

15. adenosine hydrolase, EC 3.2.2.8
   Adenosine + H2O => Adenine + D-ribose  (cytosol)
   Genes: CPE_RS03770

16. 5-Nucleotidase (IMP), EC 3.1.3.5, 3.1.3.99
   H2O + IMP => Inosine + phosphate  (cytosol)
   Genes: CPE_RS10020 or CPE_RS10015

Subsystem: Purine catabolism